Tepidimicrobiaceae_MAG_05_testmultiplegenomes (TheMEMOLab/SalmonMicrobialGenomeAtlas_SMGA): Reactions with no subsystem (part 2 of 2)
Organism: an organism or community that the file does not name
165 reactions and 185 genes.

reaction | equation | compartment | EC | gene rule | PMID
isotetradecanoyl Diacylglycerol kinase | ATP + 12ditdglyc <=> ADP + pai14 | cytosol | 2.7.1.107 | Tepidimicrobiaceae_MAG_05__testmultiplegenomes.RAST.CDS.401 | -
isotetradecanoyl phosphatidate cytidylyltransferase | CTP + pai14 => H+ + Diphosphate + cdpditdecg | cytosol | 2.7.7.41 | Tepidimicrobiaceae_MAG_05__testmultiplegenomes.RAST.CDS.490 | -
isotetradecanoyl CDPdiacylglycerol sn glycerol 3 phosphate 3 phosphatidyltransferase | Glycerol 3-phosphate + cdpditdecg <=> CMP + pgpi14 | cytosol | 2.7.8.5 | Tepidimicrobiaceae_MAG_05__testmultiplegenomes.RAST.CDS.251 or Tepidimicrobiaceae_MAG_05__testmultiplegenomes.RAST.CDS.2054 | -
isopentadecanoyl Diacylglycerol kinase | ATP + 12dipdglyc <=> ADP + pai15 | cytosol | 2.7.1.107 | Tepidimicrobiaceae_MAG_05__testmultiplegenomes.RAST.CDS.401 | -
isopentadecanoyl phosphatidate cytidylyltransferase | CTP + pai15 => H+ + Diphosphate + cdpdipdecg | cytosol | 2.7.7.41 | Tepidimicrobiaceae_MAG_05__testmultiplegenomes.RAST.CDS.490 | -
isopentadecanoyl CDPdiacylglycerol sn glycerol 3 phosphate 3 phosphatidyltransferase | Glycerol 3-phosphate + cdpdipdecg <=> CMP + pgpi15 | cytosol | 2.7.8.5 | Tepidimicrobiaceae_MAG_05__testmultiplegenomes.RAST.CDS.251 or Tepidimicrobiaceae_MAG_05__testmultiplegenomes.RAST.CDS.2054 | -
anteisopentadecanoyl Diacylglycerol kinase | ATP + 12daipdglyc <=> ADP + paai15 | cytosol | 2.7.1.107 | Tepidimicrobiaceae_MAG_05__testmultiplegenomes.RAST.CDS.401 | -
anteisopentadecanoyl phosphatidate cytidylyltransferase | CTP + paai15 => H+ + Diphosphate + cdpdaipdecg | cytosol | 2.7.7.41 | Tepidimicrobiaceae_MAG_05__testmultiplegenomes.RAST.CDS.490 | -
anteisopentadecanoyl CDPdiacylglycerol sn glycerol 3 phosphate 3 phosphatidyltransferase | Glycerol 3-phosphate + cdpdaipdecg <=> CMP + pgpai15 | cytosol | 2.7.8.5 | Tepidimicrobiaceae_MAG_05__testmultiplegenomes.RAST.CDS.2054 or Tepidimicrobiaceae_MAG_05__testmultiplegenomes.RAST.CDS.251 | -
isohexadecanoyl Diacylglycerol kinase | ATP + 12dixdglyc => ADP + pai16 | cytosol | 2.7.1.107 | Tepidimicrobiaceae_MAG_05__testmultiplegenomes.RAST.CDS.401 | -
isohexadecanoyl phosphatidate cytidylyltransferase | CTP + pai16 => H+ + Diphosphate + cdpdihdecg | cytosol | 2.7.7.41 | Tepidimicrobiaceae_MAG_05__testmultiplegenomes.RAST.CDS.490 | -
isohexadecanoyl CDPdiacylglycerol sn glycerol 3 phosphate 3 phosphatidyltransferase | Glycerol 3-phosphate + cdpdihdecg <=> CMP + pgpi16 | cytosol | 2.7.8.5 | Tepidimicrobiaceae_MAG_05__testmultiplegenomes.RAST.CDS.2054 or Tepidimicrobiaceae_MAG_05__testmultiplegenomes.RAST.CDS.251 | -
palmitoyl lipoteichoic acid synthesis n24 linked glucose substituted | 24 UDPglucose + palmtca1 <=> 24 UDP + palmtcaglc | cytosol | 2.4.1.52 | Tepidimicrobiaceae_MAG_05__testmultiplegenomes.RAST.CDS.792 or Tepidimicrobiaceae_MAG_05__testmultiplegenomes.RAST.CDS.436 | -
myristoyl lipoteichoic acid synthesis n24 linked glucose substituted | 24 UDPglucose + myrstca1 <=> 24 UDP + myrstcaglc | cytosol | 2.4.1.52 | Tepidimicrobiaceae_MAG_05__testmultiplegenomes.RAST.CDS.436 or Tepidimicrobiaceae_MAG_05__testmultiplegenomes.RAST.CDS.792 | -
stearoyl lipoteichoic acid synthesis n24 linked glucose substituted | 24 UDPglucose + sttca1 <=> 24 UDP + sttcaglc | cytosol | 2.4.1.52 | Tepidimicrobiaceae_MAG_05__testmultiplegenomes.RAST.CDS.436 or Tepidimicrobiaceae_MAG_05__testmultiplegenomes.RAST.CDS.792 | -
isotetradecanoyl lipoteichoic acid synthesis n24 linked glucose substituted | 24 UDPglucose + i14tca1 <=> 24 UDP + i14tcaglc | cytosol | 2.4.1.52 | Tepidimicrobiaceae_MAG_05__testmultiplegenomes.RAST.CDS.436 or Tepidimicrobiaceae_MAG_05__testmultiplegenomes.RAST.CDS.792 | -
isohexadecanoyl lipoteichoic acid synthesis n24 linked glucose substituted | 24 UDPglucose + i16tca1 <=> 24 UDP + i16tcaglc | cytosol | 2.4.1.52 | Tepidimicrobiaceae_MAG_05__testmultiplegenomes.RAST.CDS.436 or Tepidimicrobiaceae_MAG_05__testmultiplegenomes.RAST.CDS.792 | -
palmitoyl lipoteichoic acid synthesis n24 linked N acetylglucosamine substituted | 24 UDP-N-acetyl-D-glucosamine + palmtca1 <=> 24 UDP + palmtcaacgam | cytosol | 2.7.8.- | Tepidimicrobiaceae_MAG_05__testmultiplegenomes.RAST.CDS.304 or Tepidimicrobiaceae_MAG_05__testmultiplegenomes.RAST.CDS.582 | -
myristoyl lipoteichoic acid synthesis n24 linked N acetylglucosamine substituted | 24 UDP-N-acetyl-D-glucosamine + myrstca1 <=> 24 UDP + myrstcaacgam | cytosol | 2.7.8.- | Tepidimicrobiaceae_MAG_05__testmultiplegenomes.RAST.CDS.304 or Tepidimicrobiaceae_MAG_05__testmultiplegenomes.RAST.CDS.582 | -
stearoyl lipoteichoic acid synthesis n24 linked N acetylglucosamine substituted | 24 UDP-N-acetyl-D-glucosamine + sttca1 <=> 24 UDP + sttcaacgam | cytosol | 2.7.8.- | Tepidimicrobiaceae_MAG_05__testmultiplegenomes.RAST.CDS.582 or Tepidimicrobiaceae_MAG_05__testmultiplegenomes.RAST.CDS.304 | -
isotetradecanoyl lipoteichoic acid synthesis n24 linked N acetylglucosamine substituted | 24 UDP-N-acetyl-D-glucosamine + i14tca1 <=> 24 UDP + i14tcaacgam | cytosol | 2.7.8.- | Tepidimicrobiaceae_MAG_05__testmultiplegenomes.RAST.CDS.582 or Tepidimicrobiaceae_MAG_05__testmultiplegenomes.RAST.CDS.304 | -
isopentadecanoyl lipoteichoic acid synthesis n24 linked N acetylglucosamine substituted | 24 UDP-N-acetyl-D-glucosamine + i15tca1 <=> 24 UDP + i15tcaacgam | cytosol | 2.7.8.- | Tepidimicrobiaceae_MAG_05__testmultiplegenomes.RAST.CDS.304 or Tepidimicrobiaceae_MAG_05__testmultiplegenomes.RAST.CDS.582 | -
anteisopentadecanoyl lipoteichoic acid synthesis n24 linked N acetylglucosamine substituted | 24 UDP-N-acetyl-D-glucosamine + ai15tca1 <=> 24 UDP + ai15tcaacgam | cytosol | 2.7.8.- | Tepidimicrobiaceae_MAG_05__testmultiplegenomes.RAST.CDS.304 or Tepidimicrobiaceae_MAG_05__testmultiplegenomes.RAST.CDS.582 | -
isohexadecanoyl lipoteichoic acid synthesis n24 linked N acetylglucosamine substituted | 24 UDP-N-acetyl-D-glucosamine + i16tca1 <=> 24 UDP + i16tcaacgam | cytosol | 2.7.8.- | Tepidimicrobiaceae_MAG_05__testmultiplegenomes.RAST.CDS.582 or Tepidimicrobiaceae_MAG_05__testmultiplegenomes.RAST.CDS.304 | -
RXN0 6975c | H2O + alaasp <=> L-Alanine + L-Aspartate | cytosol | 3.4.13.18 | Tepidimicrobiaceae_MAG_05__testmultiplegenomes.RAST.CDS.1999 or Tepidimicrobiaceae_MAG_05__testmultiplegenomes.RAST.CDS.2150 or (Tepidimicrobiaceae_MAG_05__testmultiplegenomes.RAST.CDS.31 or Tepidimicrobiaceae_MAG_05__testmultiplegenomes.RAST.CDS.1232 or Tepidimicrobiaceae_MAG_05__testmultiplegenomes.RAST.CDS.1245 or Tepidimicrobiaceae_MAG_05__testmultiplegenomes.RAST.CDS.1231) or Tepidimicrobiaceae_MAG_05__testmultiplegenomes.RAST.CDS.2150 | -
methionyl aminopeptidase | H2O + H+ + metala <=> L-Methionine + L-Alanine | cytosol | - | Tepidimicrobiaceae_MAG_05__testmultiplegenomes.RAST.CDS.1999 or Tepidimicrobiaceae_MAG_05__testmultiplegenomes.RAST.CDS.2150 or (Tepidimicrobiaceae_MAG_05__testmultiplegenomes.RAST.CDS.31 or Tepidimicrobiaceae_MAG_05__testmultiplegenomes.RAST.CDS.1232 or Tepidimicrobiaceae_MAG_05__testmultiplegenomes.RAST.CDS.1245 or Tepidimicrobiaceae_MAG_05__testmultiplegenomes.RAST.CDS.1231) or Tepidimicrobiaceae_MAG_05__testmultiplegenomes.RAST.CDS.2150 | -
RXN0 6976c | H2O + alagln <=> L-Glutamine + L-Alanine | cytosol | 3.4.13.18 | Tepidimicrobiaceae_MAG_05__testmultiplegenomes.RAST.CDS.1999 or Tepidimicrobiaceae_MAG_05__testmultiplegenomes.RAST.CDS.2150 or (Tepidimicrobiaceae_MAG_05__testmultiplegenomes.RAST.CDS.1245 or Tepidimicrobiaceae_MAG_05__testmultiplegenomes.RAST.CDS.1231 or Tepidimicrobiaceae_MAG_05__testmultiplegenomes.RAST.CDS.1232 or Tepidimicrobiaceae_MAG_05__testmultiplegenomes.RAST.CDS.31) or Tepidimicrobiaceae_MAG_05__testmultiplegenomes.RAST.CDS.2150 | -
methionyl aminopeptidase | H2O + alaglu <=> L-Glutamate + L-Alanine | cytosol | - | Tepidimicrobiaceae_MAG_05__testmultiplegenomes.RAST.CDS.1999 or Tepidimicrobiaceae_MAG_05__testmultiplegenomes.RAST.CDS.2150 or (Tepidimicrobiaceae_MAG_05__testmultiplegenomes.RAST.CDS.1245 or Tepidimicrobiaceae_MAG_05__testmultiplegenomes.RAST.CDS.1231 or Tepidimicrobiaceae_MAG_05__testmultiplegenomes.RAST.CDS.1232 or Tepidimicrobiaceae_MAG_05__testmultiplegenomes.RAST.CDS.31) or Tepidimicrobiaceae_MAG_05__testmultiplegenomes.RAST.CDS.2150 | -
RXN0 6977c | H2O + L-alanylglycine <=> L-Alanine + Glycine | cytosol | 3.4.13.18 | Tepidimicrobiaceae_MAG_05__testmultiplegenomes.RAST.CDS.1999 or Tepidimicrobiaceae_MAG_05__testmultiplegenomes.RAST.CDS.2150 or (Tepidimicrobiaceae_MAG_05__testmultiplegenomes.RAST.CDS.1231 or Tepidimicrobiaceae_MAG_05__testmultiplegenomes.RAST.CDS.1245 or Tepidimicrobiaceae_MAG_05__testmultiplegenomes.RAST.CDS.31 or Tepidimicrobiaceae_MAG_05__testmultiplegenomes.RAST.CDS.1232) or Tepidimicrobiaceae_MAG_05__testmultiplegenomes.RAST.CDS.2150 | -
RXN0 6978c | H2O + L alaninylhistidine <=> L-Alanine + L-Histidine | cytosol | 3.4.13.18 | Tepidimicrobiaceae_MAG_05__testmultiplegenomes.RAST.CDS.1999 or Tepidimicrobiaceae_MAG_05__testmultiplegenomes.RAST.CDS.2150 or (Tepidimicrobiaceae_MAG_05__testmultiplegenomes.RAST.CDS.31 or Tepidimicrobiaceae_MAG_05__testmultiplegenomes.RAST.CDS.1232 or Tepidimicrobiaceae_MAG_05__testmultiplegenomes.RAST.CDS.1231 or Tepidimicrobiaceae_MAG_05__testmultiplegenomes.RAST.CDS.1245) or Tepidimicrobiaceae_MAG_05__testmultiplegenomes.RAST.CDS.2150 | -
methionyl aminopeptidase | H2O + L alaninylthreonine <=> L-Alanine + L-Threonine | cytosol | - | Tepidimicrobiaceae_MAG_05__testmultiplegenomes.RAST.CDS.1999 or Tepidimicrobiaceae_MAG_05__testmultiplegenomes.RAST.CDS.2150 or (Tepidimicrobiaceae_MAG_05__testmultiplegenomes.RAST.CDS.31 or Tepidimicrobiaceae_MAG_05__testmultiplegenomes.RAST.CDS.1232 or Tepidimicrobiaceae_MAG_05__testmultiplegenomes.RAST.CDS.1231 or Tepidimicrobiaceae_MAG_05__testmultiplegenomes.RAST.CDS.1245) or Tepidimicrobiaceae_MAG_05__testmultiplegenomes.RAST.CDS.2150 | -
methionyl aminopeptidase | H2O + L glycinylglutamate <=> L-Glutamate + Glycine | cytosol | - | Tepidimicrobiaceae_MAG_05__testmultiplegenomes.RAST.CDS.1999 or Tepidimicrobiaceae_MAG_05__testmultiplegenomes.RAST.CDS.2150 or (Tepidimicrobiaceae_MAG_05__testmultiplegenomes.RAST.CDS.1245 or Tepidimicrobiaceae_MAG_05__testmultiplegenomes.RAST.CDS.1231 or Tepidimicrobiaceae_MAG_05__testmultiplegenomes.RAST.CDS.31 or Tepidimicrobiaceae_MAG_05__testmultiplegenomes.RAST.CDS.1232) or Tepidimicrobiaceae_MAG_05__testmultiplegenomes.RAST.CDS.2150 | -
10 Formyltetrahydrofolate L glutamate ligase ADP forming | ATP + L-Glutamate + 10-Formyltetrahydrofolate => H+ + ADP + Phosphate + 10-Formyltetrahydrofolyl L-glutamate | cytosol | 6.3.2.12, 6.3.2.17 | Tepidimicrobiaceae_MAG_05__testmultiplegenomes.RAST.CDS.2057 and Tepidimicrobiaceae_MAG_05__testmultiplegenomes.RAST.CDS.2057 | -
gamma glutamyltranspeptidase family protein | H+ + L-Glutamate + L-3-Cyanoalanine => H2O + CO2 + Gamma-Glutamyl-3-aminopropiononitrile | cytosol | 2.3.2.2 | Tepidimicrobiaceae_MAG_05__testmultiplegenomes.RAST.CDS.2111 | -
RXN0 6974c | H2O + L Glycinylmethionine <=> L-Methionine + Glycine | cytosol | 3.4.13.18 | Tepidimicrobiaceae_MAG_05__testmultiplegenomes.RAST.CDS.1999 or Tepidimicrobiaceae_MAG_05__testmultiplegenomes.RAST.CDS.2150 or (Tepidimicrobiaceae_MAG_05__testmultiplegenomes.RAST.CDS.1231 or Tepidimicrobiaceae_MAG_05__testmultiplegenomes.RAST.CDS.1245 or Tepidimicrobiaceae_MAG_05__testmultiplegenomes.RAST.CDS.1232 or Tepidimicrobiaceae_MAG_05__testmultiplegenomes.RAST.CDS.31) or Tepidimicrobiaceae_MAG_05__testmultiplegenomes.RAST.CDS.2150 | -
RXN0 6987c | H2O + glyasp <=> L-Aspartate + Glycine | cytosol | 3.4.13.18 | Tepidimicrobiaceae_MAG_05__testmultiplegenomes.RAST.CDS.1999 or Tepidimicrobiaceae_MAG_05__testmultiplegenomes.RAST.CDS.2150 or (Tepidimicrobiaceae_MAG_05__testmultiplegenomes.RAST.CDS.1231 or Tepidimicrobiaceae_MAG_05__testmultiplegenomes.RAST.CDS.1245 or Tepidimicrobiaceae_MAG_05__testmultiplegenomes.RAST.CDS.1232 or Tepidimicrobiaceae_MAG_05__testmultiplegenomes.RAST.CDS.31) or Tepidimicrobiaceae_MAG_05__testmultiplegenomes.RAST.CDS.2150 | -
methionyl aminopeptidase | H2O + glyasn <=> Glycine + L-Asparagine | cytosol | - | Tepidimicrobiaceae_MAG_05__testmultiplegenomes.RAST.CDS.1999 or Tepidimicrobiaceae_MAG_05__testmultiplegenomes.RAST.CDS.2150 or (Tepidimicrobiaceae_MAG_05__testmultiplegenomes.RAST.CDS.31 or Tepidimicrobiaceae_MAG_05__testmultiplegenomes.RAST.CDS.1232 or Tepidimicrobiaceae_MAG_05__testmultiplegenomes.RAST.CDS.1231 or Tepidimicrobiaceae_MAG_05__testmultiplegenomes.RAST.CDS.1245) or Tepidimicrobiaceae_MAG_05__testmultiplegenomes.RAST.CDS.2150 | -
RXN0 6983c | H2O + L glycinylglutamine <=> L-Glutamine + Glycine | cytosol | 3.4.13.18 | Tepidimicrobiaceae_MAG_05__testmultiplegenomes.RAST.CDS.1999 or Tepidimicrobiaceae_MAG_05__testmultiplegenomes.RAST.CDS.2150 or (Tepidimicrobiaceae_MAG_05__testmultiplegenomes.RAST.CDS.1231 or Tepidimicrobiaceae_MAG_05__testmultiplegenomes.RAST.CDS.1245 or Tepidimicrobiaceae_MAG_05__testmultiplegenomes.RAST.CDS.1232 or Tepidimicrobiaceae_MAG_05__testmultiplegenomes.RAST.CDS.31) or Tepidimicrobiaceae_MAG_05__testmultiplegenomes.RAST.CDS.2150 | -
Gly Cys aminopeptidase | H2O + glycys <=> Glycine + L-Cysteine | cytosol | 3.4.11.2 | Tepidimicrobiaceae_MAG_05__testmultiplegenomes.RAST.CDS.1999 or Tepidimicrobiaceae_MAG_05__testmultiplegenomes.RAST.CDS.2150 or (Tepidimicrobiaceae_MAG_05__testmultiplegenomes.RAST.CDS.1232 or Tepidimicrobiaceae_MAG_05__testmultiplegenomes.RAST.CDS.31 or Tepidimicrobiaceae_MAG_05__testmultiplegenomes.RAST.CDS.1245 or Tepidimicrobiaceae_MAG_05__testmultiplegenomes.RAST.CDS.1231) or Tepidimicrobiaceae_MAG_05__testmultiplegenomes.RAST.CDS.2150 | -
Gly Leu aminopeptidase | H2O + Glycylleucine <=> Glycine + L-Leucine | cytosol | 3.4.11.2 | Tepidimicrobiaceae_MAG_05__testmultiplegenomes.RAST.CDS.1999 or Tepidimicrobiaceae_MAG_05__testmultiplegenomes.RAST.CDS.2150 or (Tepidimicrobiaceae_MAG_05__testmultiplegenomes.RAST.CDS.1232 or Tepidimicrobiaceae_MAG_05__testmultiplegenomes.RAST.CDS.31 or Tepidimicrobiaceae_MAG_05__testmultiplegenomes.RAST.CDS.1231 or Tepidimicrobiaceae_MAG_05__testmultiplegenomes.RAST.CDS.1245) or Tepidimicrobiaceae_MAG_05__testmultiplegenomes.RAST.CDS.2150 | -
Gly Phe aminopeptidase | H2O + Glycylphenylalanine <=> Glycine + L-Phenylalanine | cytosol | 3.4.11.2 | Tepidimicrobiaceae_MAG_05__testmultiplegenomes.RAST.CDS.1999 or Tepidimicrobiaceae_MAG_05__testmultiplegenomes.RAST.CDS.2150 or (Tepidimicrobiaceae_MAG_05__testmultiplegenomes.RAST.CDS.1231 or Tepidimicrobiaceae_MAG_05__testmultiplegenomes.RAST.CDS.1245 or Tepidimicrobiaceae_MAG_05__testmultiplegenomes.RAST.CDS.1232 or Tepidimicrobiaceae_MAG_05__testmultiplegenomes.RAST.CDS.31) or Tepidimicrobiaceae_MAG_05__testmultiplegenomes.RAST.CDS.2150 | -
Gly Try aminopeptidase | H2O + glytyr <=> Glycine + L-Tyrosine | cytosol | 3.4.11.2 | Tepidimicrobiaceae_MAG_05__testmultiplegenomes.RAST.CDS.1999 or Tepidimicrobiaceae_MAG_05__testmultiplegenomes.RAST.CDS.2150 or (Tepidimicrobiaceae_MAG_05__testmultiplegenomes.RAST.CDS.1245 or Tepidimicrobiaceae_MAG_05__testmultiplegenomes.RAST.CDS.1231 or Tepidimicrobiaceae_MAG_05__testmultiplegenomes.RAST.CDS.1232 or Tepidimicrobiaceae_MAG_05__testmultiplegenomes.RAST.CDS.31) or Tepidimicrobiaceae_MAG_05__testmultiplegenomes.RAST.CDS.2150 | -
L methionine thioredoxin disulfide S oxidoreductase L methionine R S oxide forming | H2O + L-Methionine + Oxidized thioredoxin <=> Reduced thioredoxin + L-methionine-R-sulfoxide | cytosol | 1.8.4.14 | Tepidimicrobiaceae_MAG_05__testmultiplegenomes.RAST.CDS.1178 | -
O3 acetyl L serine thiosulfate 2 amino 2 carboxyethyltransferase reducing L cysteine forming | O-Acetyl-L-serine + Thiosulfate + Reduced thioredoxin => H+ + Acetate + L-Cysteine + Sulfite + Oxidized thioredoxin | cytosol | 2.5.1.47, 2.5.1.49 | Tepidimicrobiaceae_MAG_05__testmultiplegenomes.RAST.CDS.103 | -
peptide methionine thioredoxin disulfide S oxidoreductase | H2O + Oxidized thioredoxin + peptmet_L <=> Reduced thioredoxin + peptmetox_L | cytosol | 1.8.4.12 | Tepidimicrobiaceae_MAG_05__testmultiplegenomes.RAST.CDS.435 | -
methionyl aminopeptidase | H2O + Glycylproline => Glycine + L-Proline | cytosol | - | Tepidimicrobiaceae_MAG_05__testmultiplegenomes.RAST.CDS.1999 or Tepidimicrobiaceae_MAG_05__testmultiplegenomes.RAST.CDS.2150 or (Tepidimicrobiaceae_MAG_05__testmultiplegenomes.RAST.CDS.1231 or Tepidimicrobiaceae_MAG_05__testmultiplegenomes.RAST.CDS.1245 or Tepidimicrobiaceae_MAG_05__testmultiplegenomes.RAST.CDS.1232 or Tepidimicrobiaceae_MAG_05__testmultiplegenomes.RAST.CDS.31) or Tepidimicrobiaceae_MAG_05__testmultiplegenomes.RAST.CDS.2150 | -
RXN0 6979c | H2O + L alaninylleucine => L-Alanine + L-Leucine | cytosol | 3.4.13.18 | Tepidimicrobiaceae_MAG_05__testmultiplegenomes.RAST.CDS.1999 or Tepidimicrobiaceae_MAG_05__testmultiplegenomes.RAST.CDS.2150 or (Tepidimicrobiaceae_MAG_05__testmultiplegenomes.RAST.CDS.1245 or Tepidimicrobiaceae_MAG_05__testmultiplegenomes.RAST.CDS.1231 or Tepidimicrobiaceae_MAG_05__testmultiplegenomes.RAST.CDS.1232 or Tepidimicrobiaceae_MAG_05__testmultiplegenomes.RAST.CDS.31) or Tepidimicrobiaceae_MAG_05__testmultiplegenomes.RAST.CDS.2150 | -
Protein biosynthesis | => proteinsynth | cytosol | - | (Tepidimicrobiaceae_MAG_05__testmultiplegenomes.RAST.CDS.1521 and Tepidimicrobiaceae_MAG_05__testmultiplegenomes.RAST.CDS.1495 and Tepidimicrobiaceae_MAG_05__testmultiplegenomes.RAST.CDS.635 and Tepidimicrobiaceae_MAG_05__testmultiplegenomes.RAST.CDS.1102 and Tepidimicrobiaceae_MAG_05__testmultiplegenomes.RAST.CDS.1882 and Tepidimicrobiaceae_MAG_05__testmultiplegenomes.RAST.CDS.1107 and Tepidimicrobiaceae_MAG_05__testmultiplegenomes.RAST.CDS.1947 and (Tepidimicrobiaceae_MAG_05__testmultiplegenomes.RAST.CDS.1090 or Tepidimicrobiaceae_MAG_05__testmultiplegenomes.RAST.CDS.719) and Tepidimicrobiaceae_MAG_05__testmultiplegenomes.RAST.CDS.1108 and Tepidimicrobiaceae_MAG_05__testmultiplegenomes.RAST.CDS.1063 and Tepidimicrobiaceae_MAG_05__testmultiplegenomes.RAST.CDS.1456 and Tepidimicrobiaceae_MAG_05__testmultiplegenomes.RAST.CDS.1848 and Tepidimicrobiaceae_MAG_05__testmultiplegenomes.RAST.CDS.2083 and Tepidimicrobiaceae_MAG_05__testmultiplegenomes.RAST.CDS.1304 and Tepidimicrobiaceae_MAG_05__testmultiplegenomes.RAST.CDS.1093 and Tepidimicrobiaceae_MAG_05__testmultiplegenomes.RAST.CDS.442 and Tepidimicrobiaceae_MAG_05__testmultiplegenomes.RAST.CDS.1782 and Tepidimicrobiaceae_MAG_05__testmultiplegenomes.RAST.CDS.1316 and Tepidimicrobiaceae_MAG_05__testmultiplegenomes.RAST.CDS.532 and Tepidimicrobiaceae_MAG_05__testmultiplegenomes.RAST.CDS.528 and Tepidimicrobiaceae_MAG_05__testmultiplegenomes.RAST.CDS.1548 and Tepidimicrobiaceae_MAG_05__testmultiplegenomes.RAST.CDS.531 and Tepidimicrobiaceae_MAG_05__testmultiplegenomes.RAST.CDS.1117 and Tepidimicrobiaceae_MAG_05__testmultiplegenomes.RAST.CDS.1606 and Tepidimicrobiaceae_MAG_05__testmultiplegenomes.RAST.CDS.1949 and Tepidimicrobiaceae_MAG_05__testmultiplegenomes.RAST.CDS.1111 and Tepidimicrobiaceae_MAG_05__testmultiplegenomes.RAST.CDS.1061 and Tepidimicrobiaceae_MAG_05__testmultiplegenomes.RAST.CDS.1088 and Tepidimicrobiaceae_MAG_05__testmultiplegenomes.RAST.CDS.1083 and Tepidimicrobiaceae_MAG_05__testmultiplegenomes.RAST.CDS.1741 and Tepidimicrobiaceae_MAG_05__testmultiplegenomes.RAST.CDS.1110 and Tepidimicrobiaceae_MAG_05__testmultiplegenomes.RAST.CDS.242 and Tepidimicrobiaceae_MAG_05__testmultiplegenomes.RAST.CDS.1104 and Tepidimicrobiaceae_MAG_05__testmultiplegenomes.RAST.CDS.1105 and Tepidimicrobiaceae_MAG_05__testmultiplegenomes.RAST.CDS.1118 and Tepidimicrobiaceae_MAG_05__testmultiplegenomes.RAST.CDS.1113 and Tepidimicrobiaceae_MAG_05__testmultiplegenomes.RAST.CDS.1091 and Tepidimicrobiaceae_MAG_05__testmultiplegenomes.RAST.CDS.2056 and Tepidimicrobiaceae_MAG_05__testmultiplegenomes.RAST.CDS.1092 and Tepidimicrobiaceae_MAG_05__testmultiplegenomes.RAST.CDS.395 and Tepidimicrobiaceae_MAG_05__testmultiplegenomes.RAST.CDS.396 and Tepidimicrobiaceae_MAG_05__testmultiplegenomes.RAST.CDS.1109 and Tepidimicrobiaceae_MAG_05__testmultiplegenomes.RAST.CDS.495 and Tepidimicrobiaceae_MAG_05__testmultiplegenomes.RAST.CDS.1112 and Tepidimicrobiaceae_MAG_05__testmultiplegenomes.RAST.CDS.1099 and Tepidimicrobiaceae_MAG_05__testmultiplegenomes.RAST.CDS.537 and (Tepidimicrobiaceae_MAG_05__testmultiplegenomes.RAST.CDS.23 or Tepidimicrobiaceae_MAG_05__testmultiplegenomes.RAST.CDS.539) and Tepidimicrobiaceae_MAG_05__testmultiplegenomes.RAST.CDS.446 and Tepidimicrobiaceae_MAG_05__testmultiplegenomes.RAST.CDS.1106 and Tepidimicrobiaceae_MAG_05__testmultiplegenomes.RAST.CDS.2125 and Tepidimicrobiaceae_MAG_05__testmultiplegenomes.RAST.CDS.1315 and Tepidimicrobiaceae_MAG_05__testmultiplegenomes.RAST.CDS.1062 and Tepidimicrobiaceae_MAG_05__testmultiplegenomes.RAST.CDS.409 and Tepidimicrobiaceae_MAG_05__testmultiplegenomes.RAST.CDS.1100 and Tepidimicrobiaceae_MAG_05__testmultiplegenomes.RAST.CDS.1647 and Tepidimicrobiaceae_MAG_05__testmultiplegenomes.RAST.CDS.1226 and Tepidimicrobiaceae_MAG_05__testmultiplegenomes.RAST.CDS.1461 and Tepidimicrobiaceae_MAG_05__testmultiplegenomes.RAST.CDS.1101 and Tepidimicrobiaceae_MAG_05__testmultiplegenomes.RAST.CDS.1115 and Tepidimicrobiaceae_MAG_05__testmultiplegenomes.RAST.CDS.1266 and Tepidimicrobiaceae_MAG_05__testmultiplegenomes.RAST.CDS.101 and Tepidimicrobiaceae_MAG_05__testmultiplegenomes.RAST.CDS.529 and Tepidimicrobiaceae_MAG_05__testmultiplegenomes.RAST.CDS.1116 and Tepidimicrobiaceae_MAG_05__testmultiplegenomes.RAST.CDS.1003 and Tepidimicrobiaceae_MAG_05__testmultiplegenomes.RAST.CDS.1649 and Tepidimicrobiaceae_MAG_05__testmultiplegenomes.RAST.CDS.1943 and Tepidimicrobiaceae_MAG_05__testmultiplegenomes.RAST.CDS.1114 and (Tepidimicrobiaceae_MAG_05__testmultiplegenomes.RAST.CDS.1265 or Tepidimicrobiaceae_MAG_05__testmultiplegenomes.RAST.CDS.2115) and Tepidimicrobiaceae_MAG_05__testmultiplegenomes.RAST.CDS.1460 and Tepidimicrobiaceae_MAG_05__testmultiplegenomes.RAST.CDS.1098 and Tepidimicrobiaceae_MAG_05__testmultiplegenomes.RAST.CDS.1103 and Tepidimicrobiaceae_MAG_05__testmultiplegenomes.RAST.CDS.1303 and Tepidimicrobiaceae_MAG_05__testmultiplegenomes.RAST.CDS.1082) or Tepidimicrobiaceae_MAG_05__testmultiplegenomes.RAST.CDS.977 or Tepidimicrobiaceae_MAG_05__testmultiplegenomes.RAST.CDS.1540 or Tepidimicrobiaceae_MAG_05__testmultiplegenomes.RAST.CDS.1459 or Tepidimicrobiaceae_MAG_05__testmultiplegenomes.RAST.CDS.1462 | -
DNA replication | => dnarep | cytosol | - | Tepidimicrobiaceae_MAG_05__testmultiplegenomes.RAST.CDS.485 or (Tepidimicrobiaceae_MAG_05__testmultiplegenomes.RAST.CDS.1500 and (Tepidimicrobiaceae_MAG_05__testmultiplegenomes.RAST.CDS.1545 or Tepidimicrobiaceae_MAG_05__testmultiplegenomes.RAST.CDS.2168) and Tepidimicrobiaceae_MAG_05__testmultiplegenomes.RAST.CDS.986 and Tepidimicrobiaceae_MAG_05__testmultiplegenomes.RAST.CDS.1481 and Tepidimicrobiaceae_MAG_05__testmultiplegenomes.RAST.CDS.2174 and Tepidimicrobiaceae_MAG_05__testmultiplegenomes.RAST.CDS.295 and Tepidimicrobiaceae_MAG_05__testmultiplegenomes.RAST.CDS.296 and Tepidimicrobiaceae_MAG_05__testmultiplegenomes.RAST.CDS.1532 and Tepidimicrobiaceae_MAG_05__testmultiplegenomes.RAST.CDS.1742 and Tepidimicrobiaceae_MAG_05__testmultiplegenomes.RAST.CDS.1850 and (Tepidimicrobiaceae_MAG_05__testmultiplegenomes.RAST.CDS.125 or Tepidimicrobiaceae_MAG_05__testmultiplegenomes.RAST.CDS.454) and Tepidimicrobiaceae_MAG_05__testmultiplegenomes.RAST.CDS.703 and (Tepidimicrobiaceae_MAG_05__testmultiplegenomes.RAST.CDS.2064 or Tepidimicrobiaceae_MAG_05__testmultiplegenomes.RAST.CDS.1948) and Tepidimicrobiaceae_MAG_05__testmultiplegenomes.RAST.CDS.2173 and Tepidimicrobiaceae_MAG_05__testmultiplegenomes.RAST.CDS.2169) or Tepidimicrobiaceae_MAG_05__testmultiplegenomes.RAST.CDS.391 | -
RNA transcription | => rnatrans | cytosol | - | (Tepidimicrobiaceae_MAG_05__testmultiplegenomes.RAST.CDS.1313 or Tepidimicrobiaceae_MAG_05__testmultiplegenomes.RAST.CDS.1463 or Tepidimicrobiaceae_MAG_05__testmultiplegenomes.RAST.CDS.1464) and Tepidimicrobiaceae_MAG_05__testmultiplegenomes.RAST.CDS.483 and Tepidimicrobiaceae_MAG_05__testmultiplegenomes.RAST.CDS.1089 and Tepidimicrobiaceae_MAG_05__testmultiplegenomes.RAST.CDS.1498 and Tepidimicrobiaceae_MAG_05__testmultiplegenomes.RAST.CDS.1549 and (Tepidimicrobiaceae_MAG_05__testmultiplegenomes.RAST.CDS.1463 or Tepidimicrobiaceae_MAG_05__testmultiplegenomes.RAST.CDS.1464 or Tepidimicrobiaceae_MAG_05__testmultiplegenomes.RAST.CDS.1313) and (Tepidimicrobiaceae_MAG_05__testmultiplegenomes.RAST.CDS.2202 or Tepidimicrobiaceae_MAG_05__testmultiplegenomes.RAST.CDS.390) | -
RXN 13329c | Ammonium + Glyoxylate => H2O + imogly | cytosol | - | unknown gene | -
R_rxn42230 | 2 ATP + Reduced-Flavoproteins + 2 Cbi(II) <=> 3 H+ + 2 Inorganic triphosphate + 2 Adenosyl cobinamide + Oxidized-Flavoproteins | cytosol | 2.5.1.17 | Tepidimicrobiaceae_MAG_05__testmultiplegenomes.RAST.CDS.1000 or Tepidimicrobiaceae_MAG_05__testmultiplegenomes.RAST.CDS.1397 | -
adenylate kinase Inorganic triphosphate | AMP + Inorganic triphosphate <=> ADP + Diphosphate | cytosol | - | Tepidimicrobiaceae_MAG_05__testmultiplegenomes.RAST.CDS.1096 | -
hydrogen ferredoxin oxidoreductase | 2 H+ + 2 Reduced ferredoxin <=> 2 Oxidized ferredoxin + Hydrogen | cytosol | 1.12.7.2, 1.12.99.- | (Tepidimicrobiaceae_MAG_05__testmultiplegenomes.RAST.CDS.288 or Tepidimicrobiaceae_MAG_05__testmultiplegenomes.RAST.CDS.640) or (Tepidimicrobiaceae_MAG_05__testmultiplegenomes.RAST.CDS.643 or Tepidimicrobiaceae_MAG_05__testmultiplegenomes.RAST.CDS.107 or Tepidimicrobiaceae_MAG_05__testmultiplegenomes.RAST.CDS.285) or (Tepidimicrobiaceae_MAG_05__testmultiplegenomes.RAST.CDS.107 or Tepidimicrobiaceae_MAG_05__testmultiplegenomes.RAST.CDS.641 or Tepidimicrobiaceae_MAG_05__testmultiplegenomes.RAST.CDS.287) or (Tepidimicrobiaceae_MAG_05__testmultiplegenomes.RAST.CDS.286 or Tepidimicrobiaceae_MAG_05__testmultiplegenomes.RAST.CDS.642) | -
3 indol 3 ylpyruvate ferredoxin oxidoreductase decarboxylating CoA indole acetylating | CoA + Oxidized ferredoxin + Indolepyruvate <=> CO2 + Reduced ferredoxin + S-2-(indol-3-yl)acetyl-CoA | cytosol | 1.2.7.8 | (Tepidimicrobiaceae_MAG_05__testmultiplegenomes.RAST.CDS.39 or Tepidimicrobiaceae_MAG_05__testmultiplegenomes.RAST.CDS.1748 or Tepidimicrobiaceae_MAG_05__testmultiplegenomes.RAST.CDS.1814) or (Tepidimicrobiaceae_MAG_05__testmultiplegenomes.RAST.CDS.1749 or Tepidimicrobiaceae_MAG_05__testmultiplegenomes.RAST.CDS.38) | -
pyruvate ferredoxin oxidoreductase | H+ + CO2 + Acetyl-CoA + Reduced ferredoxin => CoA + Pyruvate + Oxidized ferredoxin | cytosol | 1.2.7.1 | Tepidimicrobiaceae_MAG_05__testmultiplegenomes.RAST.CDS.2026 or Tepidimicrobiaceae_MAG_05__testmultiplegenomes.RAST.CDS.1468 | -
biotin carboxyl carrier protein carbon dioxide ligase ADP forming | ATP + Bicarbonate + Holocarboxylase (biotin covalent bound to Lys residue of apoC) => H+ + ADP + Phosphate + Apocarboxylase (Lys residue) | cytosol | 6.3.4.14 | Tepidimicrobiaceae_MAG_05__testmultiplegenomes.RAST.CDS.842 | -
Acetyl CoA carbon dioxide ligase ADP forming | Acetyl-CoA + Apocarboxylase (Lys residue) => Malonyl CoA + Holocarboxylase (biotin covalent bound to Lys residue of apoC) | cytosol | 6.4.1.2 | Tepidimicrobiaceae_MAG_05__testmultiplegenomes.RAST.CDS.680 and Tepidimicrobiaceae_MAG_05__testmultiplegenomes.RAST.CDS.680 | -